One subsystem of metaCycRxns (SysBioChalmers/RAVEN), a genome-scale metabolic model of an organism or community that the file does not name: 5 reactions.

1. Isopentenyl-diphosphate delta3-delta2-isomerase, EC 5.3.3.2
   Isopentenyldiphosphate ⇌ DMAPP

2. Dimethylallyl-diphosphate:isopentenyl-diphosphate, EC 2.5.1.1
   DMAPP + Isopentenyldiphosphate → Geranyldiphosphate + PPi

3. Z-farnesyl diphosphate synthase, EC 2.5.1.68
   Isopentenyldiphosphate + Geranyldiphosphate → (2Z,6E)-Farnesyl diphosphate + PPi

4. (2Z,6E)-farnesyl-diphosphate:isopentenyl-diphosphate farnesylcistransferase (adding 7 isopentenyl units), EC 2.5.1.86
   (2Z,6E)-Farnesyl diphosphate + 7 Isopentenyldiphosphate → (2Z,6Z,10Z,14Z,18Z,22Z,26Z,30Z,34E)-Decaprenyl diphosphate + 7 PPi

5. RXN-11027
   (2Z,6Z,10Z,14Z,18Z,22Z,26Z,30Z,34E)-Decaprenyl diphosphate + H2O → Decaprenol phosphate + H+ + Phosphate

Subsystem: mono-trans, poly-cis decaprenyl phosphate biosynthesis